bile acids deconjugation in an organism or community that the file does not name
Subsystem of miBC2022_Anaerocaecibacter_muris_CLA_AA_M11-draft (thh32/MiMiC2), a genome-scale metabolic model of an organism or community that the file does not name. It holds 4 reactions and 1 gene.

reaction | equation | compartment | EC | gene rule | PMID
rxn02795_c0: Glycochenodeoxycholate amidohydrolase | H2O + Glycochenodeoxycholate => Glycine + Chenodiol | extracellular space | 3.5.1.24 | NODE_7_length_114401_cov_452.492285_73454_74395 | -
rxn03094_c0: Glycodeoxycholate amidohydrolase | H2O + Glycodeoxycholate <=> Glycine + Deoxycholate | cytosol | 3.5.1.24 | NODE_7_length_114401_cov_452.492285_73454_74395 | -
rxn03095_c0: Taurodeoxycholate amidohydrolase | H2O + Taurodeoxycholate <=> Taurine + Deoxycholate | cytosol | 3.5.1.24 | - | -
rxn04068_c0: Glycocholate amidohydrolase | H2O + Glycocholate => Glycine + Cholate | extracellular space | 3.5.1.24 | NODE_7_length_114401_cov_452.492285_73454_74395 | -